Naphthalene degradation in Sphingomonas sp. Leaf17
Subsystem of Sphingomonas_sp__Leaf17_SEED_model (roschlec/phdproject), a genome-scale metabolic model of Sphingomonas sp. Leaf17. It holds 7 reactions and 3 genes.
The model file names no subsystems; reactions are grouped by the subsystem or pathway that their identifiers have in BiGG, VMH, KEGG or MetaCyc, so a group may be only a fragment of its pathway.

1. rxn04723, EC 1.2.1.-
   H2O + NAD + 3-Methylsalicylaldehyde <-> NADH + 2 H+ + 3-Methylsalicylate  (cytosol_0)
   Genes: fig|1735683.4.peg.1777

2. 2 naphthylmethanol NAD oxidoreductase, EC 1.1.1.1
   NAD + (2-Naphthyl)methanol <-> NADH + H+ + 2-Naphthaldehyde  (cytosol_0)
   Genes: fig|1735683.4.peg.1129 or fig|1735683.4.peg.1493

3. rxn04737, EC 1.2.1.-
   H2O + NAD + 2-Naphthaldehyde <-> NADH + 2 H+ + 2-Naphthoic acid  (cytosol_0)
   Genes: fig|1735683.4.peg.1777

4. salicylaldehyde:NAD+ oxidoreductase, EC 1.2.1.-, 1.2.1.65
   H2O + NAD + Salicylaldehyde <-> NADH + 2 H+ + SALC  (cytosol_0)
   Genes: fig|1735683.4.peg.1777

5. 1 hydroxymethylnaphthalene NAD oxidoreductase, EC 1.1.1.1
   NAD + 1-Naphthalenemethanol <-> NADH + H+ + 1-Naphthaldehyde  (cytosol_0)
   Genes: fig|1735683.4.peg.1129 or fig|1735683.4.peg.1493

6. rxn04727, EC 1.2.1.-
   H2O + NAD + 1-Naphthaldehyde <-> NADH + 2 H+ + 1-Naphthoic acid  (cytosol_0)
   Genes: fig|1735683.4.peg.1777

7. rxn04744, EC 1.2.1.-
   H2O + NAD + 4-Hydroxymethylsalicylaldehyde <-> NADH + 2 H+ + 4-Hydroxymethylsalicylate  (cytosol_0)
   Genes: fig|1735683.4.peg.1777